2702.99 (emmamglass/bacterialvaginosis_interactions): Cysteine and methionine metabolism
Organism: Gardnerella vaginalis
15 reactions and 16 genes.
The model file names no subsystems; reactions are grouped by the subsystem or pathway that their identifiers have in BiGG, VMH, KEGG or MetaCyc, so a group may be only a fragment of its pathway.
Identifiers like gvg:HMPREF0421_20379 are KEGG genes, often of other species, which seem to stand in for this genome's matching genes.

reaction | equation | compartment | EC | gene rule | PMID
5'-methylthioadenosine nucleosidase | 5-Methylthioadenosine + H2O <=> 5-Methylthio-D-ribose + Adenine | cytosol | 3.2.2.16, 3.2.2.9 | gvg:HMPREF0421_20379 or gvh:HMPREF9231_1204 | -
S-Adenosyl-L-homocysteine homocysteinylribohydrolase | S-Adenosyl-homocysteine + H2O <=> S-Ribosylhomocysteine + Adenine | cytosol | 3.2.2.9 | gvg:HMPREF0421_20379 or gvh:HMPREF9231_1204 | -
S-(5-deoxy-D-ribos-5-yl)-L-homocysteine homocysteine-lyase[(4S)-4,5-dihydroxypentan-2,3-dione-forming] | S-Ribosylhomocysteine => N-(3-Oxododecanoyl)homoserine lactone + Homocysteine | cytosol | 4.4.1.21 | gvg:HMPREF0421_20913 | -
5-Methyltetrahydropteroyltriglutamate---Homocysteine S-Methyltransferase | Homocysteine + 5-Methyltetrahydropteroyltri-L-glutamate => L-Methionine + Tetrahydropteroyltri-L-glutamate | cytosol | 2.1.1.14 | gvh:HMPREF9231_0819 | -
Methionine Adenosyltransferase | H2O + ATP + L-Methionine => S-Adenosyl-L-methionine + Phosphate + PPi + H+ | cytosol | 2.5.1.6 | gvh:HMPREF9231_0802 | -
DNA (cytosine-5-)-methyltransferase | DNA cytosine + S-Adenosyl-L-methionine <=> DNA 5-methylcytosine + S-Adenosyl-homocysteine + H+ | cytosol | 2.1.1.37 | ank:AnaeK_3948 | -
ADENOSYLHOMOCYSTEINASE-RXN | H2O + S-Adenosyl-homocysteine <=> Homocysteine + Adenosine | cytosol | 3.3.1.1 | gvg:HMPREF0421_20382 | -
5-Methyltetrahydrofolate:L-homocysteine S-methyltransferase | Homocysteine + 5-Methyltetrahydrofolate <=> L-Methionine + Tetrahydrofolate | cytosol | 2.1.1.13 | daa:AKL17_2636 | -
3-Mercaptolactate:NAD+ oxidoreductase | 3-Mercaptolactate + NAD <=> NADH + H+ + Mercaptopyruvate | cytosol | 1.1.1.27 | gvg:HMPREF0421_20527 or gva:HMPREF0424_0663 | -
CGT | Mercaptopyruvate + L-Glutamate <=> 2-Oxoglutarate + L-Cysteine | cytosol | 2.6.1.1, 2.6.1.3 | gvg:HMPREF0421_20325 | -
L-Cysteate:2-oxoglutarate aminotransferase | L-Cysteate + 2-Oxoglutarate <=> 3-Sulfopyruvate + L-Glutamate | cytosol | 2.6.1.1 | gvg:HMPREF0421_20325 | -
3-Sulfino-L-Alanine:2-Oxoglutarate Aminotransferase | 3-Sulfinoalanine + 2-Oxoglutarate <=> 3-Sulfinopyruvate + L-Glutamate | cytosol | 2.6.1.1 | gvg:HMPREF0421_20325 | -
Serine Acetyltransferase | Acetyl-CoA + L-Serine <=> CoA + O-Acetyl-L-serine | cytosol | 2.3.1.30 | gvg:HMPREF0421_21032 or mpl:Mpal_1220 | -
Cysteine Synthase | H2S + O-Acetyl-L-serine => Acetate + L-Cysteine | cytosol | 2.5.1.47, 2.5.1.65 | pfla:Pflav_073950 or gvg:HMPREF0421_21031 | -
L-Serine hydro-lyase (deaminating) | L-Serine <=> Dehydroalanine + H2O | cytosol | 4.3.1.17 | gvg:HMPREF0421_20456 | -

Genes: pfla:Pflav_073950, gvg:HMPREF0421_21031, gvg:HMPREF0421_20379, gvh:HMPREF9231_1204, gvg:HMPREF0421_20325, gvh:HMPREF9231_0819, gvh:HMPREF9231_0802, ank:AnaeK_3948, gvg:HMPREF0421_20913, gvg:HMPREF0421_20527, gva:HMPREF0424_0663, gvg:HMPREF0421_21032, mpl:Mpal_1220, gvg:HMPREF0421_20382, daa:AKL17_2636, gvg:HMPREF0421_20456